Peptide metabolism in Lactobacillus iners LactinV 11V1 d
Subsystem of AGORA2 Lactobacillus iners LactinV 11V1 d, a genome-scale metabolic model of Lactobacillus iners LactinV 11V1 d, version 2.01. It holds 18 reactions and 1 gene.
Reactions are grouped by the subsystem they have in other AGORA2 strains.

- L-alanyl-L-aspartate + H2O ⇌ L-alanine + L-aspartate in the cytoplasm. Hydrolysis of L-alanyl-L-aspartate (EC 3.4.11.23), encoded by HMPREF9214_RS00675.
- L-alanyl-L-glutamine + H2O ⇌ L-alanine + L-glutamine in the cytoplasm. Hydrolysis of L-alanyl-L-glutamine (EC 3.4.11.23), encoded by HMPREF9214_RS00675.
- L-alanyl-L-glutamate + H2O ⇌ L-alanine + L-glutamate in the cytoplasm. Hydrolysis of L-alanyl-L-glutamate (EC 3.4.11.23), encoded by HMPREF9214_RS00675.
- L-alanylglycine + H2O ⇌ L-alanine + Glycine in the cytoplasm. Hydrolysis of L-alanylglycine (EC 3.4.11.23), encoded by HMPREF9214_RS00675.
- L-alanyl-L-histidine + H2O ⇌ L-alanine + L-histidine in the cytoplasm. Hydrolysis of L-alanyl-L-histidine (EC 3.4.11.23), encoded by HMPREF9214_RS00675.
- L-alanyl-L-leucine + H2O ⇌ L-alanine + L-leucine in the cytoplasm. Hydrolysis of L-alanyl-L-leucine (EC 3.4.11.23), encoded by HMPREF9214_RS00675.
- L-alanyl-L-threonine + H2O ⇌ L-alanine + L-threonine in the cytoplasm. Hydrolysis of L-alanyl-L-threonine (EC 3.4.11.23), encoded by HMPREF9214_RS00675.
- H2O + L-methionyl-L-alanine ⇌ L-alanine + L-methionine in the cytoplasm. Hydrolysis of L-methionyl-L-alanine (EC 3.4.11.23), encoded by HMPREF9214_RS00675.
- Glycyl-L-methionine + H2O ⇌ Glycine + L-methionine in the cytoplasm. Hydrolysis of Glycyl-L-methionine (EC 3.4.11.23), encoded by HMPREF9214_RS00675.
- Glycyl-L-asparagine + H2O ⇌ L-asparagine + Glycine in the cytoplasm. Hydrolysis of Glycyl-L-asparagine (EC 3.4.11.23), encoded by HMPREF9214_RS00675.
- Glycyl-L-aspartate + H2O ⇌ L-aspartate + Glycine in the cytoplasm. Hydrolysis of Glycyl-L-aspartate (EC 3.4.11.23), encoded by HMPREF9214_RS00675.
- Glycyl-L-glutamine + H2O ⇌ L-glutamine + Glycine in the cytoplasm. Hydrolysis of Glycyl-L-glutamine (EC 3.4.11.23), encoded by HMPREF9214_RS00675.
- Glycyl-L-glutamate + H2O ⇌ L-glutamate + Glycine in the cytoplasm. Hydrolysis of Glycyl-L-glutamate (EC 3.4.11.23), encoded by HMPREF9214_RS00675.
- Glycylleucine + H2O ⇌ Glycine + L-leucine in the cytoplasm. Hydrolysis of Glycylleucine (EC 3.4.11.2), encoded by HMPREF9214_RS00675.
- Glycylphenylalanine + H2O ⇌ Glycine + L-phenylalanine in the cytoplasm. Hydrolysis of Glycylphenylalanine (EC 3.4.11.2), encoded by HMPREF9214_RS00675.
- Glycylproline + H2O ⇌ Glycine + L-proline in the cytoplasm. Hydrolysis of Prolylglycine (EC 3.4.13.18), encoded by HMPREF9214_RS00675.
- Glycyl-L-tyrosine + H2O ⇌ Glycine + L-tyrosine in the cytoplasm. Hydrolysis of Glycyl-L-tyrosine (EC 3.4.11.23), encoded by HMPREF9214_RS00675.
- Gly-Cys + H2O → L-cysteine + Glycine in the cytoplasm. Gly-Cys aminopeptidase, encoded by HMPREF9214_RS00675.